2702.94 (emmamglass/bacterialvaginosis_interactions): Histidine metabolism
Organism: Gardnerella vaginalis
11 reactions and 12 genes.
The model file names no subsystems; reactions are grouped by the subsystem or pathway that their identifiers have in BiGG, VMH, KEGG or MetaCyc, so a group may be only a fragment of its pathway.
Identifiers like blm:BLLJ_0868 are KEGG genes, often of other species, which seem to stand in for this genome's matching genes.

reaction | equation | compartment | EC | gene rule | PMID
rxn19213_c: Phosphoribosyladenosine Triphosphate:Pyrophosphate Phosphoribosyltransferase | ATP + PRPP → PPi + H+ + Phosphoribosyl-ATP | cytosol | 2.4.2.17 | blm:BLLJ_0868 | -
rxn19898_c: Phosphoribosyl-Atp Pyrophosphatase | Phosphoribosyl-ATP + H2O → Phosphoribosyl-AMP + PPi + 2 H+ | cytosol | 3.6.1.31 | bpsp:AH67_04295 or vff:VITFI_CDS0187 | -
rxn30697_c: 1-(5-phospho-D-ribosyl)-AMP 1,6-hydrolase | H2O + Phosphoribosyl-AMP ⇌ phosphoribosylformiminoaicar-phosphate | cytosol | 3.5.4.19 | bad:BAD_0788 or vff:VITFI_CDS0187 | -
rxn20608_c: 1-(5-Phosphoribosyl)-5-[(5-Phosphoribosylamino)Methylideneamino]Imidazole-4-Carboxamide Ketol-Isomerase | phosphoribosylformiminoaicar-phosphate ⇌ phosphoribulosylformimino-AICAR-phosphate | cytosol | 5.3.1.16 | agn:AFK25_12990 | -
rxn19830_c: GLUTAMIDOTRANS-RXN | phosphoribulosylformimino-AICAR-phosphate + L-Glutamine → L-Glutamate + H+ + D-erythro-imidazol-glycerol-phosphate + AICAR | cytosol | 2.4.2.-, 4.1.3.-, 4.3.2.10 | bsca:BBSC_1856 or bgx:ESN35_05745 | -
rxn38148_c: 5-Amino-2-oxopentanoate:2-oxoglutarate aminotransferase | L-Glutamate + imidazole acetol-phosphate ⇌ L-histidinol-phosphate + 2-Oxoglutarate | cytosol | 2.6.1.9 | bgx:ESN35_02905 | -
rxn30698_c: HISTIDPHOS-RXN | H2O + L-histidinol-phosphate → L-Histidinol + Phosphate | cytosol | 3.1.3.15 | bast:BAST_0925 | -
rxn19896_c: Histidinol dehydrogenase | NAD + L-Histidinol ⇌ NADH + H+ + L-Histidinal | cytosol | 1.1.1.23 | bang:BBAG_0489 | -
rxn19892_c: Histidinal dehydrogenase | L-Histidinal + H2O + NAD ⇌ L-Histidine + NADH + 2 H+ | cytosol | 1.1.1.23 | bang:BBAG_0489 | -
rxn30708_c: D-erythro-1-(Imidazol-4-yl)glycerol 3-phosphate hydro-lyase | D-erythro-imidazol-glycerol-phosphate → imidazole acetol-phosphate + H2O | cytosol | 4.2.1.19 | bks:BBKW_1437 | -
rxn02085_c: 4,5-Dihydro-4-oxo-5-imidazolepropanoate hydro-lyase | 4-Imidazolone-5-propanoate ⇌ Urocanate + H2O | cytosol | 4.2.1.49 | rsa:RSal33209_1322 | -